Pathway: Acarbose and validamycin biosynthesis - Sphingomonas sp. CL5.1
KEGG pathway spcl00525
Organism: Sphingomonas sp. CL5.1 (Prokaryotes > Bacteria > Alphaproteobacteria > Sphingomonas)
Genes are placed on KEGG's reference pathway by orthology. The organism may not use every step.
Class: Metabolism > Biosynthesis of other secondary metabolites

Reactions
* D-Glucose 1-phosphate => dTDP-glucose. dTTP + D-Glucose 1-phosphate <=> Diphosphate + dTDP-glucose (R02328, EC 2.7.7.24). Catalysed by glucose-1-phosphate thymidylyltransferase: rfbA (F9288_10080).
* dTDP-glucose => dTDP-4-oxo-6-deoxy-D-glucose. dTDP-glucose <=> dTDP-4-oxo-6-deoxy-D-glucose + H2O (R06513, EC 4.2.1.46). Catalysed by dTDP-glucose 4,6-dehydratase: rfbB (F9288_10090).
